AGORA2 Escherichia coli KTE85: Purine catabolism
Organism: Escherichia coli KTE85
16 reactions and 27 genes.

1. 5aizc decarboxylase, EC 4.1.1.21
   5-amino-1-(5-phospho-D-ribosyl)imidazole-4-carboxylate + H+ → 5-amino-1-(5-phospho-D-ribosyl)imidazole + CO2  (cytosol)
   Genes: (WGO_RS23030 and WGO_RS23025) or WGO_RS23030 or WGO_RS23025

2. 5-Hydroxyisourate amidohydrolase
   5-Hydroxyisourate + H2O ⇌ 5-Hydroxy-2-oxo-4-ureido-2,5-dihydro-1H-imidazole-5-carboxylate + H+  (cytosol)
   Genes: WP_000126543.1 or WGO_RS18925

3. Adenosine Deaminase, EC 3.5.4.4
   Adenosine + H2O + H+ → Inosine + Ammonium  (cytosol)
   Genes: WP_000567511.1 or WGO_RS15730

4. Purine-Nucleoside Phosphorylase (Inosine), EC 2.4.2.1, 2.4.2.15
   Inosine + phosphate ⇌ Hypoxanthine + alpha-D-Ribose 1-phosphate  (cytosol)
   Genes: WGO_RS24695 or WGO_RS11090 or (WP_000224879.1 or WP_000283875.1)

5. Purine-Nucleoside Phosphorylase (Deoxyinosine), EC 2.4.2.1, 2.4.2.4
   Deoxyinosine + phosphate ⇌ 2-Deoxy-D-ribose 1-phosphate + Hypoxanthine  (cytosol)
   Genes: WGO_RS24695 or WGO_RS11090 or (WP_000283875.1 or WP_000224879.1)

6. Purine-Nucleoside Phosphorylase (Deoxyadenosine), EC 2.4.2.1
   2-deoxyadenosine + phosphate ⇌ 2-Deoxy-D-ribose 1-phosphate + Adenine  (cytosol)
   Genes: WGO_RS24695 or WGO_RS11090 or (WP_000283875.1 or WP_000224879.1)

7. Purine-Nucleoside Phosphorylase (Deoxyguanosine), EC 2.4.2.1, 2.4.2.4
   Deoxyguanosine + phosphate ⇌ 2-Deoxy-D-ribose 1-phosphate + Guanine  (cytosol)
   Genes: WGO_RS24695 or WGO_RS11090 or (WP_000224879.1 or WP_000283875.1)

8. Guanine Deaminase, EC 3.5.4.3
   Guanine + H2O + H+ → Ammonium + Xanthine  (cytosol)
   Genes: (WGO_RS08175 or WP_001539542.1) or (WP_000567511.1 or WGO_RS15730)

9. Xanthine phosphoribosyltransferase, reversible, EC 2.4.2.22, 2.4.2.8
   Diphosphate + Xanthosine 5-phosphate ⇌ 5-Phospho-alpha-D-ribose 1-diphosphate + Xanthine  (cytosol)
   Genes: WGO_RS17375 or WGO_RS09845 or WP_001291991.1

10. Xanthine:NAD+ Oxidoreductase, EC 1.17.1.4
   H2O + NAD+ + Xanthine → H+ + NADH + Urate  (cytosol)
   Genes: WGO_RS08260 and WGO_RS08250 and WGO_RS08255

11. Purine-Nucleoside Phosphorylase (Guanosine), EC 2.4.2.1, 2.4.2.15
   Guanosine + phosphate ⇌ Guanine + alpha-D-Ribose 1-phosphate  (cytosol)
   Genes: WGO_RS24695 or WGO_RS11090 or (WP_000224879.1 or WP_000283875.1)

12. Purine nucleoside:orthophosphate ribosyltransferase
   Nebularine + phosphate ⇌ Purine + alpha-D-Ribose 1-phosphate  (cytosol)
   Genes: WP_000283875.1 or WP_000224879.1

13. adenosine hydrolase, EC 3.2.2.8
   Adenosine + H2O → Adenine + D-ribose  (cytosol)
   Genes: WGO_RS12485 or WGO_RS24465

14. 5-Nucleotidase (IMP), EC 3.1.3.5, 3.1.3.99
   H2O + IMP → Inosine + phosphate  (cytosol)
   Genes: WGO_RS02270 or WGO_RS02280 or WGO_RS02285 or WGO_RS23225

15. ureidoglycolate dehydrogenase, EC 1.1.1.154
   NAD+ + (-)-Ureidoglycolate → H+ + NADH + Oxalureate  (cytosol)
   Genes: (WP_001539717.1 or WGO_RS23055 or WP_000703882.1) or (WP_001539717.1 or WGO_RS23055 or WP_000703882.1)

16. (S)-urdglyc[c]:nad[c]P+ oxidoreductase, EC 1.1.1.154
   NADP+ + (-)-Ureidoglycolate ⇌ H+ + NADPH + Oxalureate  (cytosol)
   Genes: (WP_000703882.1 or WGO_RS23055 or WP_001539717.1) or (WP_001539717.1 or WP_000703882.1 or WGO_RS23055)